One subsystem of DP (cumbof/muODE), a genome-scale metabolic model of an organism or community that the file does not name: 30 reactions and 10 genes.

1. ATP:acetate phosphotransferase, EC 2.7.2.1
   ATP + Acetate <-> ADP + Acetylphosphate  (cytosol)
   Genes: DS996359_1_374

2. 2-phospho-D-glycerate hydro-lyase (phosphoenolpyruvate-forming), EC 4.2.1.11
   2-Phospho-D-glycerate <-> H2O + Phosphoenolpyruvate  (cytosol)
   Genes: DS996359_1_323

3. ATP:pyruvate 2-O-phosphotransferase, EC 2.7.1.40
   H+ + ADP + Phosphoenolpyruvate -> Pyruvate + ATP  (cytosol)
   Genes: DS996351_1_279

4. (S)-Lactate:NAD+ oxidoreductase, EC 1.1.1.27
   NAD + L-Lactate <-> H+ + Pyruvate + NADH  (cytosol)
   Genes: DS996359_1_550

5. GTP:pyruvate 2-O-phosphotransferase, EC 2.7.1.40
   H+ + Phosphoenolpyruvate + GDP -> Pyruvate + GTP  (cytosol)
   Genes: DS996351_1_279

6. CTP:pyruvate 2-O-phosphotransferase, EC 2.7.1.40
   H+ + Phosphoenolpyruvate + CDP -> Pyruvate + CTP  (cytosol)
   Genes: DS996351_1_279

7. UTP:pyruvate 2-O-phosphotransferase, EC 2.7.1.40
   H+ + UDP + Phosphoenolpyruvate -> Pyruvate + UTP  (cytosol)
   Genes: DS996351_1_279

8. ITP:pyruvate 2-O-phosphotransferase, EC 2.7.1.40
   H+ + Phosphoenolpyruvate + IDP -> Pyruvate + ITP  (cytosol)
   Genes: DS996351_1_279

9. dATP:pyruvate 2-O-phosphotransferase, EC 2.7.1.40
   H+ + Phosphoenolpyruvate + dADP -> Pyruvate + dATP  (cytosol)
   Genes: DS996351_1_279

10. dGTP:pyruvate 2-O-phosphotransferase, EC 2.7.1.40
   H+ + Phosphoenolpyruvate + dGDP -> Pyruvate + dGTP  (cytosol)
   Genes: DS996351_1_279

11. NTP:pyruvate O2-phosphotransferase, EC 2.7.1.40
   H+ + Phosphoenolpyruvate + NDP -> Pyruvate + NTP  (cytosol)
   Genes: DS996351_1_279

12. D-glucose-6-phosphate aldose-ketose-isomerase, EC 5.3.1.9
   D-glucose-6-phosphate <-> D-fructose-6-phosphate  (cytosol)
   Genes: DS996361_1_34

13. D-Fructose 6-phosphate:D-glyceraldehyde-3-phosphate glycolaldehyde transferase, EC 2.2.1.1
   D-fructose-6-phosphate + Glyceraldehyde3-phosphate <-> D-Xylulose5-phosphate + D-Erythrose4-phosphate  (cytosol)
   Genes: DS996359_1_610

14. Sedoheptulose-7-phosphate:D-glyceraldehyde-3-phosphate glycolaldehyde transferase, EC 2.2.1.1
   Glyceraldehyde3-phosphate + Sedoheptulose7-phosphate <-> ribose-5-phosphate + D-Xylulose5-phosphate  (cytosol)
   Genes: DS996359_1_610

15. sedoheptulose-7-phosphate:D-glyceraldehyde-3-phosphate glycolaldehydetransferase, EC 2.2.1.1
   ribose-5-phosphate + Aminofructose 6-phosphate <-> Sedoheptulose7-phosphate + Iminoerythrose 4-phosphate  (cytosol)
   Genes: DS996359_1_610

16. D-Sedoheptulose-7-phosphate:thiamin diphosphate glycolaldehydetransferase, EC 2.2.1.1
   TPP + Sedoheptulose7-phosphate <-> ribose-5-phosphate + 2-(1,2-Dihydroxyethyl)-TPP  (cytosol)
   Genes: DS996359_1_610

17. D-xylulose-5-phosphate:thiamin diphosphate glycolaldehydetransferase, EC 2.2.1.1
   TPP + D-Xylulose5-phosphate <-> Glyceraldehyde3-phosphate + 2-(1,2-Dihydroxyethyl)-TPP  (cytosol)
   Genes: DS996359_1_610

18. D-Glyceraldehyde-3-phosphate:NAD+ oxidoreductase(phosphorylating), EC 1.2.1.12
   Phosphate + NAD + Glyceraldehyde3-phosphate <-> H+ + NADH + 1,3-Bisphospho-D-glycerate  (cytosol)
   Genes: DS996359_1_314 or DS996359_1_86

19. ATP:3-phospho-D-glycerate 1-phosphotransferase, EC 2.7.2.3
   ATP + 3-Phosphoglycerate <-> ADP + 1,3-Bisphospho-D-glycerate  (cytosol)
   Genes: DS996359_1_609

20. Sedoheptulose-7-phosphate:D-glyceraldehyde-3-phosphate glycolaldehyde transferase, EC 2.2.1.1
   Glyceraldehyde3-phosphate + Sedoheptulose7-phosphate <-> D-Xylulose5-phosphate + alpha-D-Ribose 5-phosphate  (cytosol)
   Genes: DS996359_1_610

21. beta-D-Fructose 6-phosphate:D-glyceraldehyde-3-phosphate glycolaldehyde transferase, EC 2.2.1.1
   Glyceraldehyde3-phosphate + 6-O-phosphonato-beta-D-fructofuranose <-> D-Xylulose5-phosphate + D-Erythrose4-phosphate  (cytosol)
   Genes: DS996359_1_610

22. sedoheptulose-7-phosphate:D-glyceraldehyde-3-phosphate glycolaldehydetransferase, EC 2.2.1.1
   Aminofructose 6-phosphate + alpha-D-Ribose 5-phosphate <-> Sedoheptulose7-phosphate + Iminoerythrose 4-phosphate  (cytosol)
   Genes: DS996359_1_610

23. D-Sedoheptulose-7-phosphate:thiamin diphosphate glycolaldehydetransferase, EC 2.2.1.1
   TPP + Sedoheptulose7-phosphate <-> 2-(1,2-Dihydroxyethyl)-TPP + alpha-D-Ribose 5-phosphate  (cytosol)
   Genes: DS996359_1_610

24. beta-D-Glucose 6-phosphate ketol-isomerase, EC 5.3.1.9
   beta-D-Glucose 6-phosphate <-> D-fructose-6-phosphate  (cytosol)
   Genes: DS996361_1_34

25. ATP:propanoate phosphotransferase, EC 2.7.2.15, 2.7.2.1
   ATP + Propionate <-> ADP + Propionyl phosphate  (cytosol)
   Genes: DS996359_1_374

26. 2-Phospho-D-glycerate 2,3-phosphomutase, EC 5.4.2.12
   2-Phospho-D-glycerate <-> 3-Phosphoglycerate  (cytosol)
   Genes: DS996351_1_56

27. alpha-D-Glucose 6-phosphate ketol-isomerase, EC 5.3.1.9
   D-glucose-6-phosphate <-> beta-D-Glucose 6-phosphate  (cytosol)
   Genes: DS996361_1_34

28. 3-Mercaptolactate:NAD+ oxidoreductase, EC 1.1.1.27
   NAD + 3-Mercaptolactate <-> H+ + NADH + Mercaptopyruvate  (cytosol)
   Genes: DS996359_1_550

29. 3-Phospho-D-erythronate hydro-lyase, EC 4.2.1.11
   3-Phospho-D-erythronate <-> H2O + Phosphoenol-4-deoxy-3-tetrulosonate  (cytosol)
   Genes: DS996359_1_323

30. alpha-D-Glucose 6-phosphate ketol-isomerase, EC 5.3.1.9
   6-O-phosphonato-alpha-D-glucopyranose <-> 6-O-phosphonato-beta-D-fructofuranose  (cytosol)
   Genes: DS996361_1_34

Genes: DS996351_1_279, DS996359_1_374, DS996359_1_323, DS996359_1_550, DS996361_1_34, DS996359_1_314, DS996359_1_86, DS996359_1_610, DS996359_1_609, DS996351_1_56

Subsystem: Bifidobacterium shunt